SRR9220470.asm1 (Gibbons-Lab/2021_microbiome_course_data): Galactose metabolism
Organism: an organism or community that the file does not name
3 reactions and 2 genes.
The model file names no subsystems; reactions are grouped by the subsystem or pathway that their identifiers have in BiGG, VMH, KEGG or MetaCyc, so a group may be only a fragment of its pathway.

reaction | equation | compartment | EC | gene rule | PMID
Galactose-6-phosphate isomerase | D-Galactose 6-phosphate ⇌ D-Tagatose 6-phosphate | cytosol | - | - | -
Galactose 1 phosphate uridylyltransferase | Alpha-D-Galactose 1-phosphate + H+ + UTP ⇌ Diphosphate + UDPgalactose | cytosol | 2.7.7.10, 2.7.7.64 | k141_6_56 | -
Raffinose galactohydrolase | H2O + Raffinose → D-Galactose + Sucrose | cytosol | 3.2.1.22 | k141_8_10 | -